nicotine biosynthesis in Klebsiella variicola
Subsystem of Klebsiella_variicola_Metacyc (JunGeng/Microbiota-D3), a genome-scale metabolic model of Klebsiella variicola. It holds 3 reactions and 3 genes.

1. L-aspartate oxidase, EC 1.4.3.16
   L-aspartate + oxygen => hydrogen peroxide + 2-iminosuccinate + H+  (system)
   Genes: WP_008803761.1

2. quinolinate synthase, EC 2.5.1.72
   glycerone phosphate + 2-iminosuccinate => phosphate + quinolinate + 2 H2O  (system)
   Genes: WP_040976041.1

3. quinolinate phosphoribosyl transferase (decarboxylating);quinolinate phosphoribosyltransferase (decarboxylating);nicotinate-nucleotide pyrophosphorylase, EC 2.4.2.19
   2 H+ + 5-phospho-alpha-D-ribose 1-diphosphate + quinolinate => CO2 + beta-nicotinate D-ribonucleotide + diphosphate  (system)
   Genes: WP_002888684.1

Genes: WP_008803761.1, WP_002888684.1, WP_040976041.1